One subsystem of Generated by homology with MetaCyc database (JunGeng/Microbiota-D3), a genome-scale metabolic model of Ruminococcus sp.: 3 reactions and 4 genes.

- galactitol 1-phosphate + NAD+ ⇌ keto-D-tagatose 6-phosphate + NADH + H+ in the system. galactitol-1-phosphate 5-dehydrogenase (EC 1.1.1.251), encoded by YP_007785147.1.
- ATP + D-tagatofuranose 6-phosphate → ADP + H+ + D-tagatofuranose 1,6-bisphosphate in the system. 6-phosphotagatose kinase;D-tagatose-6-phosphate kinase (EC 2.7.1.144), encoded by YP_007785146.1.
- D-tagatofuranose 1,6-bisphosphate → glycerone phosphate + D-glyceraldehyde 3-phosphate in the system. tagatose-1,6-bisphosphate aldolase;D-tagatose-1,6-bisphosphate aldolase;D-tagatose-1,6-diphosphate aldolase (EC 4.1.2.40), encoded by YP_007782179.1 or YP_007785150.1.

Subsystem: galactitol degradation